Pyrimidine synthesis in Escherichia coli KTE195
Subsystem of AGORA2 Escherichia coli KTE195, a genome-scale metabolic model of Escherichia coli KTE195, version 2.01. It holds 23 reactions and 22 genes.

reaction | equation | compartment | EC | gene rule | PMID
Carbamoyl-Phosphate Synthase (Glutamine-Hydrolysing) | 2 ATP + L-glutamine + H2O + Bicarbonate -> 2 ADP + Carbamoyl phosphate + L-glutamate + 2 H+ + phosphate | cytosol | 6.3.5.5 | 1181741.3.175_4.peg or 1181741.3.176_1.peg | -
aspartate carbamoyltransferase | L-aspartate + Carbamoyl phosphate -> N-Carbamoyl-L-aspartate + H+ + phosphate | cytosol | 2.1.3.2 | 1181741.3.5162_5.peg | -
Dihydroorotase | (S)-dihydroorotate + H2O <-> N-Carbamoyl-L-aspartate + H+ | cytosol | 3.5.2.3 | 1181741.3.1333_6.peg | -
CTP Synthase (Glutamine) | ATP + L-glutamine + H2O + UTP -> ADP + CTP + L-glutamate + 2 H+ + phosphate | cytosol | 6.3.4.2 | 1181741.3.3098_19.peg | -
dihydoorotic acid dehydrogenase (quinone8) | (S)-dihydroorotate + Ubiquinone-8 -> Orotate + Ubiquinol-8 | cytosol | 1.3.5.2 | 1181741.3.1095_7.peg | -
Orotidine-5-phosphate pyrophosphate phosphoribosyltransferase | Orotate + 5-Phospho-alpha-D-ribose 1-diphosphate -> Orotidine 5-phosphate + Diphosphate | cytosol | 2.4.2.10 | 1181741.3.4374_13.peg | -
Orotidine-5-Phosphate Decarboxylase | H+ + Orotidine 5-phosphate -> CO2 + UMP | cytosol | 4.1.1.23 | 1181741.3.1612_14.peg | -
dihydroorotic acid (menaquinone-8) | (S)-dihydroorotate + Menaquinone 8 -> Menaquinol 8 + Orotate | cytosol | 1.3.5.2 | 1181741.3.1095_7.peg | -
Uridine Kinase (ATP:Uridine) | ATP + Uridine -> ADP + H+ + UMP | cytosol | 2.7.1.213, 2.7.1.48 | A151_RS09355 or WP_001295424.1 or (A151_RS06070 or WP_000808353.1) | -
cytidine kinase (dCTP:Cytidine) | Cytidine + dCTP -> CMP + dCDP + H+ | cytosol | 2.7.1.48 | A151_RS09355 or (WP_000808353.1 or A151_RS06070) | -
cytidine kinase (dUTP:Cytidine) | Cytidine + dUTP -> CMP + dUDP + H+ | cytosol | 2.7.1.48 | A151_RS09355 or (WP_000808353.1 or A151_RS06070) | -
cytidine kinase (dATP:Cytidine) | Cytidine + dATP -> CMP + dADP + H+ | cytosol | 2.7.1.48 | A151_RS09355 or (A151_RS06070 or WP_000808353.1) | -
cytidine kinase (dGTP:Cytidine) | Cytidine + dGTP -> CMP + dGDP + H+ | cytosol | 2.7.1.48 | A151_RS09355 or (WP_000808353.1 or A151_RS06070) | -
cytidine kinase (dTTP:Cytidine) | Cytidine + dTTP -> CMP + dTDP + H+ | cytosol | 2.7.1.48 | A151_RS09355 or (WP_000808353.1 or A151_RS06070) | -
uridine kinase (GTP:Uridine) | GTP + Uridine -> GDP + H+ + UMP | cytosol | 2.7.1.48 | A151_RS09355 or WP_001295424.1 or (A151_RS06070 or WP_000808353.1) | -
uridine kinase (ITP:Uridine) | ITP(3-) + Uridine -> H+ + IDP(3-) + UMP | cytosol | 2.7.1.48 | A151_RS09355 or WP_001295424.1 or (WP_000808353.1 or A151_RS06070) | -
uridine kinase (UTP:Uridine) | Uridine + UTP -> H+ + UDP + UMP | cytosol | 2.7.1.48 | A151_RS09355 or (A151_RS06070 or WP_000808353.1) | -
uridine kinase (dCTP:Uridine) | dCTP + Uridine -> dCDP + H+ + UMP | cytosol | 2.7.1.48 | A151_RS09355 or (A151_RS06070 or WP_000808353.1) | -
uridine kinase (dUTP:Uridine) | dUTP + Uridine -> dUDP + H+ + UMP | cytosol | 2.7.1.48 | A151_RS09355 or (A151_RS06070 or WP_000808353.1) | -
uridine kinase (dATP:Uridine) | dATP + Uridine -> dADP + H+ + UMP | cytosol | 2.7.1.48 | A151_RS09355 or (A151_RS06070 or WP_000808353.1) | -
uridine kinase (dGTP:Uridine) | dGTP + Uridine -> dGDP + H+ + UMP | cytosol | 2.7.1.48 | A151_RS09355 or (WP_000808353.1 or A151_RS06070) | -
uridine kinase (dTTP:Uridine) | dTTP + Uridine -> dTDP + H+ + UMP | cytosol | 2.7.1.48 | A151_RS09355 or (WP_000808353.1 or A151_RS06070) | -
yUMP synthetase | alpha-D-Ribose 5-phosphate + uracil <-> H2O + Pseudouridine 5-phosphate | cytosol | 4.2.1.70 | (A151_RS08140 and A151_RS02795) or (A151_RS13200 and A151_RS14110 and (A151_RS06940 or WP_000079112.1) and A151_RS19755 and (WP_000846343.1 or A151_RS14355) and A151_RS08790) | -

Genes: 1181741.3.5162_5.peg, 1181741.3.175_4.peg, 1181741.3.176_1.peg, 1181741.3.3098_19.peg, 1181741.3.1095_7.peg, 1181741.3.1333_6.peg, 1181741.3.1612_14.peg, 1181741.3.4374_13.peg, A151_RS09355, WP_001295424.1, A151_RS06070, WP_000808353.1, A151_RS08140, A151_RS02795, A151_RS13200, A151_RS14110, A151_RS06940, WP_000079112.1, A151_RS19755, WP_000846343.1, A151_RS14355, A151_RS08790